Transport, solvent extrusion in an organism or community that the file does not name
Subsystem of 892 (emmaatlls/git_repository_emma), a genome-scale metabolic model of an organism or community that the file does not name. It holds 19 reactions and 13 genes.
The model file names no subsystems; reactions are grouped by the subsystem or pathway that their identifiers have in BiGG, VMH, KEGG or MetaCyc, so a group may be only a fragment of its pathway.

1. Ampicilin  transport out via proton antiport TtgABC system  cytoplasmexternal (APCt5)
   Ampicillin [cytosol] + H+ [periplasm] => Ampicillin [extracellular space] + H+ [cytosol]
   Genes: (OIDAAP_00502 and OIDAAP_03532) or (OIDAAP_02193 and OIDAAP_02194)

2. Ampicilin  transport out via proton antiport TtgABC system  periplasmexternal (APCt6)
   Ampicillin [periplasm] + H+ [periplasm] => Ampicillin [extracellular space] + H+ [cytosol]
   Genes: (OIDAAP_00502 and OIDAAP_03532) or (OIDAAP_02193 and OIDAAP_02194)

3. Chloramphenicol extrusion (CMt2ex)
   Chloramphenicol [cytosol] + H+ [periplasm] => Chloramphenicol [extracellular space] + H+ [cytosol]
   Genes: (OIDAAP_00502 and OIDAAP_03532) or (OIDAAP_02193 and OIDAAP_02194)

4. Chloramphenicol extrusion via ABC system (CMtexabc)
   ATP [cytosol] + Chloramphenicol [cytosol] + H2O [cytosol] => ADP [cytosol] + Chloramphenicol [extracellular space] + H+ [cytosol] + Phosphate [cytosol]
   Genes: OIDAAP_01393 and OIDAAP_01394 and OIDAAP_01395

5. Formaldehyde extrusion pump (FALDep)
   Formaldehyde [cytosol] + H+ [periplasm] => Formaldehyde [extracellular space] + H+ [cytosol]
   Genes: OIDAAP_02682 and OIDAAP_02683

6. Formaldehyde extrusion  pp (FALDtpp2)
   Formaldehyde [cytosol] + H+ [periplasm] => Formaldehyde [periplasm] + H+ [cytosol]
   Genes: OIDAAP_04939 or OIDAAP_05297

7. Indole 3 acetic acid export  periplasm (IND3ACtpp)
   H+ [periplasm] + Indole 3 acetate [cytosol] => H+ [cytosol] + Indole 3 acetate [periplasm]
   Genes: OIDAAP_00049

8. Indole transport out via proton antiport  cytosolexternal (INDOLEt5)
   H+ [periplasm] + Indole [cytosol] => H+ [cytosol] + Indole [extracellular space]
   Genes: (OIDAAP_00502 and OIDAAP_03532) or (OIDAAP_02193 and OIDAAP_02194)

9. Indole transport out via proton antiport  periplasmexternal (INDOLEt6)
   H+ [periplasm] + Indole [periplasm] => H+ [cytosol] + Indole [extracellular space]
   Genes: (OIDAAP_00502 and OIDAAP_03532) or (OIDAAP_02193 and OIDAAP_02194)

10. M xylene  transport out via proton antiport  cytosolexternal (MXYLt5)
   H+ [periplasm] + M-Xylene [cytosol] => H+ [cytosol] + M-Xylene [extracellular space]
   Genes: (OIDAAP_00502 and OIDAAP_03532) or (OIDAAP_02193 and OIDAAP_02194)

11. M xylene transport out via proton antiport  periplasmexternal (MXYLt6)
   H+ [periplasm] + M-Xylene [periplasm] => H+ [cytosol] + M-Xylene [extracellular space]
   Genes: (OIDAAP_00502 and OIDAAP_03532) or (OIDAAP_02193 and OIDAAP_02194)

12. Phenylethanol extrusiont via ABC system (PEALtabc)
   ATP [cytosol] + H2O [cytosol] + Phenylethyl alcohol [cytosol] => ADP [cytosol] + H+ [cytosol] + Phenylethyl alcohol [extracellular space] + Phosphate [cytosol]
   Genes: OIDAAP_01393 and OIDAAP_01394 and OIDAAP_01395

13. P xylene  transport out via proton antiport  cytosolexternal (PXYLt5)
   H+ [periplasm] + P-methyltoluene [cytosol] => H+ [cytosol] + P-methyltoluene [extracellular space]
   Genes: (OIDAAP_00502 and OIDAAP_03532) or (OIDAAP_02193 and OIDAAP_02194)

14. P xylene transport out via proton antiport  periplasmexternal (PXYLt6)
   H+ [periplasm] + P-methyltoluene [periplasm] => H+ [cytosol] + P-methyltoluene [extracellular space]
   Genes: (OIDAAP_00502 and OIDAAP_03532) or (OIDAAP_02193 and OIDAAP_02194)

15. Toluene  transport out via proton antiport  cytosolexternal (TOLt5)
   H+ [periplasm] + Toluene [cytosol] => H+ [cytosol] + Toluene [extracellular space]
   Genes: (OIDAAP_00502 and OIDAAP_03532) or (OIDAAP_02193 and OIDAAP_02194)

16. Toluene  transport out via proton antiport  cytosolperiplasm (TOLt7)
   H+ [periplasm] + Toluene [cytosol] => H+ [cytosol] + Toluene [periplasm]
   Genes: OIDAAP_03579

17. Toluene transport out via proton antiport  periplasmexternal (TOLt6)
   H+ [periplasm] + Toluene [periplasm] => H+ [cytosol] + Toluene [extracellular space]
   Genes: (OIDAAP_00502 and OIDAAP_03532) or (OIDAAP_02193 and OIDAAP_02194)

18. Tetracycline transport via TtgABC  system (TTRCYCt5)
   H+ [periplasm] + Tetracycline [cytosol] => H+ [cytosol] + Tetracycline [extracellular space]
   Genes: (OIDAAP_00502 and OIDAAP_03532) or (OIDAAP_02193 and OIDAAP_02194)

19. Tetracycline Efflux  MSF (TTRCYCt7pp)
   H+ [periplasm] + Tetracycline [cytosol] => H+ [cytosol] + Tetracycline [periplasm]
   Genes: OIDAAP_03579